One subsystem of AGORA2 Bacillus cereus VD148, a genome-scale metabolic model of Bacillus cereus VD148, version 2.01: 4 reactions and 5 genes.

1. Acetyl-CoA:cortisol O-acetyltransferase
   Acetyl-CoA + cortisol <-> Coenzyme A + Hydrocortisone acetate  (cytosol)
   Genes: WP_000476498.1

2. 3alpha,7alpha,24-trihydroxy-5beta-cholestanoyl-CoA oxidoreductase (NAD)
   25(S)-trihydroxycoprostanoyl-CoA + Nicotinamide adenine dinucleotide <-> 3a,7a-Dihydroxy-5b-24-oxocholestanoyl-CoA + proton + Nicotinamide adenine dinucleotide - reduced  (cytosol)
   Genes: IK3_RS02675 or WP_000486351.1

3. cholesterol ester acylhydrolase
   Water + cholesterol ester <-> R total 2 position + cholesterol + proton  (cytosol)
   Genes: IK3_RS14455

4. ergosterol:NADP+ D24(241)-oxidoreductase
   Ergosterol + Nicotinamide adenine dinucleotide phosphate <-> Ergosta-5,7,22,24,(28)-tetraen-3beta-ol + proton + Nicotinamide adenine dinucleotide phosphate - reduced  (cytosol)
   Genes: WP_000008025.1

Genes: WP_000476498.1, IK3_RS02675, WP_000486351.1, IK3_RS14455, WP_000008025.1

Subsystem: Steroid metabolism